iTM686_sbml3 (SystemsBioinformatics/cbmpy): Glycerolipid metabolism
Organism: Synechocystis sp. PCC 6803
6 reactions and 6 genes.

reaction | equation | compartment | EC | gene rule | PMID
GLYALDDr: D-Glyceraldehyde dehydrogenase | NAD+ + H2O + D-Glyceraldehyde <-> 2 H+ + NADH + (R)-Glycerate | cytosol | 1.2.1.3 | slr0091 | -
ALCD19: alcohol dehydrogenase (glycerol) | H+ + NADH + D-Glyceraldehyde <-> NAD+ + Glycerol | cytosol | 1.1.1.1 | sll0990 | -
GLYCDx: Glycerol dehydrogenase | NAD+ + Glycerol -> H+ + NADH + Dihydroxyacetone | cytosol | 1.1.1.6 | slr1167 | -
GLYK: glycerol kinase | ATP + Glycerol -> ADP + H+ + Glycerol 3-phosphate | cytosol | 2.7.1.30 | slr1672 | -
G3PD: glycerol-3-phosphate dehydrogenase (FAD) | FAD + Glycerol 3-phosphate -> Dihydroxyacetone phosphate + FADH2 | cytosol | 1.1.99.5 | sll1085 | -
G3PD2: glycerol-3-phosphate dehydrogenase (NAD) | NAD+ + Glycerol 3-phosphate <-> H+ + NADH + Dihydroxyacetone phosphate | cytosol | 1.1.1.94 | slr1755 | -